# Cardiolipin Biosynthesis CL(12:0/16:0/i-19:0/i-21:0) (SMP0265234)

Organism: Mus musculus
Category: Metabolite Pathway / Metabolic

## Summary
Cardiolipin (CL) is an important component of the inner mitochondrial membrane where it constitutes about 20% of the total lipid composition. It is essential for the optimal function of numerous enzymes that are involved in mitochondrial energy metabolism (Wikipedia). Cardiolipin biosynthesis occurs mainly in the mitochondria, but there also exists an alternative synthesis route for CDP-diacylglycerol that takes place in the endoplasmic reticulum. This second route may supplement this pathway. All membrane-localized enzymes are coloured dark green in the image. First, dihydroxyacetone phosphate (or glycerone phosphate) from glycolysis is used by the cytosolic enzyme glycerol-3-phosphate dehydrogenase [NAD(+)] to synthesize sn-glycerol 3-phosphate. Second, the mitochondrial outer membrane enzyme glycerol-3-phosphate acyltransferase esterifies an acyl-group to the sn-1 position of sn-glycerol 3-phosphate to form 1-acyl-sn-glycerol 3-phosphate (lysophosphatidic acid or LPA). Third, the enzyme 1-acyl-sn-glycerol-3-phosphate acyltransferase converts LPA into phosphatidic acid (PA or 1,2-diacyl-sn-glycerol 3-phosphate) by esterifying an acyl-group to the sn-2 position of the glycerol backbone. PA is then transferred to the inner mitochondrial membrane to continue cardiolipin synthesis. Fourth, magnesium-dependent phosphatidate cytidylyltransferase catalyzes the conversion of PA into CDP-diacylglycerol. Fifth, CDP-diacylglycerol--glycerol-3-phosphate 3-phosphatidyltransferase synthesizes phosphatidylglycerophosphate (PGP). Sixth, phosphatidylglycerophosphatase and protein-tyrosine phosphatase dephosphorylates PGP to form phosphatidylglycerol (PG). Last, cardiolipin synthase catalyzes the synthesis of cardiolipin by transferring a phosphatidyl group from a second CDP-diacylglycerol to PG. It requires a divalent metal cation cofactor.

## References
PMID 3027100, PMID 3755721, PMID 3015943, PMID 1721057, PMID 16682971, PMID 16141072